# Cardiolipin Biosynthesis CL(10:0/12:0/12:0/18:2(9Z,11Z)) (SMP0176438)

Organism: Homo sapiens
Category: Metabolic

## Summary
Cardiolipin (CL) is an important component of the inner mitochondrial membrane where it constitutes about 20% of the total lipid composition. It is essential for the optimal function of numerous enzymes that are involved in mitochondrial energy metabolism (Wikipedia). Cardiolipin biosynthesis occurs mainly in the mitochondria, but there also exists an alternative synthesis route for CDP-diacylglycerol that takes place in the endoplasmic reticulum. This second route may supplement this pathway. All membrane-localized enzymes are coloured dark green in the image. First, dihydroxyacetone phosphate (or glycerone phosphate) from glycolysis is used by the cytosolic enzyme glycerol-3-phosphate dehydrogenase [NAD(+)] to synthesize sn-glycerol 3-phosphate. Second, the mitochondrial outer membrane enzyme glycerol-3-phosphate acyltransferase esterifies an acyl-group to the sn-1 position of sn-glycerol 3-phosphate to form 1-acyl-sn-glycerol 3-phosphate (lysophosphatidic acid or LPA). Third, the enzyme 1-acyl-sn-glycerol-3-phosphate acyltransferase converts LPA into phosphatidic acid (PA or 1,2-diacyl-sn-glycerol 3-phosphate) by esterifying an acyl-group to the sn-2 position of the glycerol backbone. PA is then transferred to the inner mitochondrial membrane to continue cardiolipin synthesis. Fourth, magnesium-dependent phosphatidate cytidylyltransferase catalyzes the conversion of PA into CDP-diacylglycerol. Fifth, CDP-diacylglycerol--glycerol-3-phosphate 3-phosphatidyltransferase synthesizes phosphatidylglycerophosphate (PGP). Sixth, phosphatidylglycerophosphatase and protein-tyrosine phosphatase dephosphorylates PGP to form phosphatidylglycerol (PG). Last, cardiolipin synthase catalyzes the synthesis of cardiolipin by transferring a phosphatidyl group from a second CDP-diacylglycerol to PG. It requires a divalent metal cation cofactor.

## Proteins
Glycerol-3-phosphate dehydrogenase [NAD(+)], cytoplasmic (GPD1, P21695); 1-Acyl-sn-glycerol-3-phosphate acyltransferase epsilon (AGPAT5, Q9NUQ2); Phosphatidate cytidylyltransferase 2 (CDS2, O95674); CDP-diacylglycerol--glycerol-3-phosphate 3-phosphatidyltransferase, mitochondrial (PGS1, Q32NB8); Phosphatidylglycerophosphatase and protein-tyrosine phosphatase 1 (PTPMT1, Q8WUK0); Cardiolipin synthase (CRLS1, Q9UJA2); Glycerol-3-phosphate acyltransferase

## Genes in the diagram
GPAM

## Metabolites
CDP-DG(10:0/12:0); Coenzyme A; Cytidine monophosphate; Cytidine triphosphate; Decanoyl-CoA; Dihydroxyacetone phosphate; Glycerol 3-phosphate; Hydrogen Ion; Lauroyl-CoA; LysoPA(10:0/0:0); NAD; NADH; PA(10:0/12:0); PG(16:0/16:0); PGP(10:0/12:0); Phosphate; Pyrophosphate; Water

## Reactions among these elements
1. Dihydroxyacetone phosphate + NADH => Glycerol 3-phosphate + NAD; catalysed by Glycerol-3-phosphate dehydrogenase [NAD(+)], cytoplasmic (GPD1)
2. Decanoyl-CoA + Glycerol 3-phosphate => Coenzyme A + LysoPA(10:0/0:0); catalysed by Glycerol-3-phosphate acyltransferase (GPAM), glycerol-3-phosphate acyltransferase
3. LysoPA(10:0/0:0) + Lauroyl-CoA => Coenzyme A + PA(10:0/12:0); catalysed by 1-Acyl-sn-glycerol-3-phosphate acyltransferase epsilon

## References
PMID 16678169, PMID 21173190, PMID 22409430, PMID 18238778, PMID 16460752, PMID 24549054, PMID 7772607, PMID 14702039, PMID 17974005